Pathway: Glycerolipid metabolism - Legionella pneumophila 2300/99 Alcoy (serogroup 1)
KEGG pathway lpa00561
Organism: Legionella pneumophila 2300/99 Alcoy (serogroup 1) (Prokaryotes > Bacteria > other Gammaproteobacteria > Legionella)
Genes are placed on KEGG's reference pathway by orthology. The organism may not use every step.
Class: Metabolism > Lipid metabolism

Reactions:
1-Acyl-sn-glycerol 3-phosphate => Phosphatidate. Phosphatidate + CoA <=> 1-Acyl-sn-glycerol 3-phosphate + Acyl-CoA (R02241, EC 2.3.1.51). Catalysed by 1-acyl-sn-glycerol-3-phosphate acyltransferase: acd (lpa_00869), lpa_00934.
Glycerol => sn-Glycerol 3-phosphate. ATP + Glycerol <=> ADP + sn-Glycerol 3-phosphate (R00847, EC 2.7.1.30). Catalysed by glycerol kinase: glpK (lpa_02077).
Acyl phosphate + sn-Glycerol 3-phosphate => 1-Acyl-sn-glycerol 3-phosphate. Acyl phosphate + sn-Glycerol 3-phosphate <=> 1-Acyl-sn-glycerol 3-phosphate + Orthophosphate (R12241, EC 2.3.1.275). Catalysed by acyl phosphate:glycerol-3-phosphate acyltransferase: lpa_03373.
1,2-Diacyl-sn-glycerol => 1,2-Diacyl-3-alpha-D-glucosyl-sn-glycerol. UDP-glucose + 1,2-Diacyl-sn-glycerol <=> UDP + 1,2-Diacyl-3-alpha-D-glucosyl-sn-glycerol (R10850, EC 2.4.1.337). Catalysed by 1,2-diacylglycerol 3-alpha-glucosyltransferase: rfaG (lpa_02358).
Glycerol <=> D-Glyceraldehyde. Glycerol + NADP+ <=> D-Glyceraldehyde + NADPH + H+ (R01041, EC 1.1.1.2). Catalysed by alcohol dehydrogenase (NADP+): adhP (lpa_00960).
Acyl-[acyl-carrier protein] => Acyl phosphate. Acyl-[acyl-carrier protein] + Orthophosphate <=> Acyl phosphate + Acyl-carrier protein (R12240, EC 2.3.1.274). Catalysed by phosphate acyltransferase: lpa_02049.
